One subsystem of AGORA2 Escherichia coli KTE118, a genome-scale metabolic model of Escherichia coli KTE118, version 2.01: 1135 reactions (part 3 of 6).

reaction | equation | compartment | EC | gene rule | PMID
Glucuronate transport in via proton symport cerivastatin-M1-glucuronide, periplasmatic | cerivastatin-M1-glucuronide [periplasm] + H+ [periplasm] => cerivastatin-M1-glucuronide [cytosol] + H+ [cytosol] | several | - | - | -
cerivastatin-M23-glucuronide diffusion extracellular to periplasm | cerivastatin-M23-glucuronide [extracellular space] <=> cerivastatin-M23-glucuronide [periplasm] | several | - | - | -
Glucuronate transport in via proton symport cerivastatin-M23-glucuronide, periplasmatic | cerivastatin-M23-glucuronide [periplasm] + H+ [periplasm] => cerivastatin-M23-glucuronide [cytosol] + H+ [cytosol] | several | - | - | -
Cytidine diffusion extracellular to periplasm | Cytidine [extracellular space] <=> Cytidine [periplasm] | several | - | - | -
Cytidine Transport in via Proton Symport, Reversible, periplasmatic | Cytidine [periplasm] + H+ [periplasm] <=> Cytidine [cytosol] + H+ [cytosol] | several | - | - | -
Deaminated Amiodarone Glucuronide (M14) diffusion extracellular to periplasm | Deaminated Amiodarone Glucuronide (M14) [extracellular space] <=> Deaminated Amiodarone Glucuronide (M14) [periplasm] | several | - | - | -
Glucuronate transport in via proton symport Deaminated Amiodarone Glucuronide (M14), periplasmatic | Deaminated Amiodarone Glucuronide (M14) [periplasm] + H+ [periplasm] => Deaminated Amiodarone Glucuronide (M14) [cytosol] + H+ [cytosol] | several | - | - | -
beta-glucuronidase reaction product export Deaminated Amiodarone (M5), periplasmatic | Deaminated Amiodarone (M5) [cytosol] => Deaminated Amiodarone (M5) [periplasm] | several | - | - | -
Deaminated Amiodarone (M5) diffusion extracellular to periplasm | Deaminated Amiodarone (M5) [extracellular space] <=> Deaminated Amiodarone (M5) [periplasm] | several | - | - | -
2-deoxyadenosine diffusion extracellular to periplasm | 2-deoxyadenosine [extracellular space] <=> 2-deoxyadenosine [periplasm] | several | - | - | -
deoxyadenosine transport in via proton symport reversible, periplasmatic | 2-deoxyadenosine [periplasm] + H+ [periplasm] <=> 2-deoxyadenosine [cytosol] + H+ [cytosol] | several | - | - | -
Diclofenac Acyl Glucuronide diffusion extracellular to periplasm | Diclofenac Acyl Glucuronide [extracellular space] <=> Diclofenac Acyl Glucuronide [periplasm] | several | - | - | -
Glucuronate transport in via proton symport Diclofenac Acyl Glucuronide, periplasmatic | Diclofenac Acyl Glucuronide [periplasm] + H+ [periplasm] => Diclofenac Acyl Glucuronide [cytosol] + H+ [cytosol] | several | - | - | -
beta-glucuronidase reaction product export Diclofenac, periplasmatic | Diclofenac [cytosol] => Diclofenac [periplasm] | several | - | - | -
Diclofenac diffusion extracellular to periplasm | Diclofenac [extracellular space] <=> Diclofenac [periplasm] | several | - | - | -
deoxycholic acid diffusion extracellular to periplasm | deoxycholic acid [extracellular space] <=> deoxycholic acid [periplasm] | several | - | - | -
Deoxycytidine diffusion extracellular to periplasm | Deoxycytidine [extracellular space] <=> Deoxycytidine [periplasm] | several | - | - | -
deoxycytidine transport in via proton symport reversible, periplasmatic | Deoxycytidine [periplasm] + H+ [periplasm] <=> Deoxycytidine [cytosol] + H+ [cytosol] | several | - | - | -
Di-N-Desethylamiodarone Glucuronide Conjugate (DDEA_Glc)  diffusion extracellular to periplasm | Di-N-Desethylamiodarone Glucuronide Conjugate (DDEA_Glc) [extracellular space] <=> Di-N-Desethylamiodarone Glucuronide Conjugate (DDEA_Glc) [periplasm] | several | - | - | -
Glucuronate transport in via proton symport Di-N-Desethylamiodarone Glucuronide Conjugate (DDEA_Glc), periplasmatic | Di-N-Desethylamiodarone Glucuronide Conjugate (DDEA_Glc) [periplasm] + H+ [periplasm] => Di-N-Desethylamiodarone Glucuronide Conjugate (DDEA_Glc) [cytosol] + H+ [cytosol] | several | - | - | -
beta-glucuronidase reaction product export Di-N-Desethylamiodarone (DDEA), periplasmatic | Di-N-Desethylamiodarone (DDEA) [cytosol] => Di-N-Desethylamiodarone (DDEA) [periplasm] | several | - | - | -
Di-N-Desethylamiodarone (DDEA)  diffusion extracellular to periplasm | Di-N-Desethylamiodarone (DDEA) [extracellular space] <=> Di-N-Desethylamiodarone (DDEA) [periplasm] | several | - | - | -
Desmethylastemozole Glucuronide diffusion extracellular to periplasm | Desmethylastemozole Glucuronide [extracellular space] <=> Desmethylastemozole Glucuronide [periplasm] | several | - | - | -
Glucuronate transport in via proton symport Desmethylastemozole Glucuronide, periplasmatic | Desmethylastemozole Glucuronide [periplasm] + H+ [periplasm] => Desmethylastemozole Glucuronide [cytosol] + H+ [cytosol] | several | - | - | -
beta-glucuronidase reaction product export Desmethylastemizole, periplasmatic | Desmethylastemizole [cytosol] => Desmethylastemizole [periplasm] | several | - | - | -
Desmethylastemizole diffusion extracellular to periplasm | Desmethylastemizole [extracellular space] <=> Desmethylastemizole [periplasm] | several | - | - | -
Gemcitabine diffusion extracellular to periplasm | Gemcitabine [extracellular space] <=> Gemcitabine [periplasm] | several | - | - | -
Cytidine Deaminase (Gemcitabine), periplasmatic | Gemcitabine + H2O + H+ => 2,2-Difluorodeoxyuridine + Ammonium | periplasm | - | - | -
2,2-Difluorodeoxyuridine diffusion extracellular to periplasm | 2,2-Difluorodeoxyuridine [extracellular space] <=> 2,2-Difluorodeoxyuridine [periplasm] | several | - | - | -
glycochenodeoxycholate diffusion extracellular to periplasm | glycochenodeoxycholate [extracellular space] <=> glycochenodeoxycholate [periplasm] | several | - | - | -
Deoxyguanosine diffusion extracellular to periplasm | Deoxyguanosine [extracellular space] <=> Deoxyguanosine [periplasm] | several | - | - | -
deoxyguanosine transport in via proton symport, periplasmatic | Deoxyguanosine [periplasm] + H+ [periplasm] => Deoxyguanosine [cytosol] + H+ [cytosol] | several | - | - | -
5,6-Dihydro-5-fluorouracil diffusion extracellular to periplasm | 5,6-Dihydro-5-fluorouracil [extracellular space] <=> 5,6-Dihydro-5-fluorouracil [periplasm] | several | - | - | -
5,6-Dihydro 5-Fluoro Uracil Transport via Faciliated Diffusion, periplasmatic | 5,6-Dihydro-5-fluorouracil [periplasm] <=> 5,6-Dihydro-5-fluorouracil [cytosol] | several | - | - | -
Digoxin 16-Glucuronide diffusion extracellular to periplasm | Digoxin 16-Glucuronide [extracellular space] <=> Digoxin 16-Glucuronide [periplasm] | several | - | - | -
Glucuronate transport in via proton symport Digoxin 16-Glucuronide, periplasmatic | Digoxin 16-Glucuronide [periplasm] + H+ [periplasm] => Digoxin 16-Glucuronide [cytosol] + H+ [cytosol] | several | - | - | -
beta-glucuronidase reaction product export Digoxin, periplasmatic | Digoxin [cytosol] => Digoxin [periplasm] | several | - | - | -
Digoxin diffusion extracellular to periplasm | Digoxin [extracellular space] <=> Digoxin [periplasm] | several | - | - | -
Deoxyinosine diffusion extracellular to periplasm | Deoxyinosine [extracellular space] <=> Deoxyinosine [periplasm] | several | - | - | -
deoxyinosine transport in via proton symport, periplasmatic | Deoxyinosine [periplasm] + H+ [periplasm] => Deoxyinosine [cytosol] + H+ [cytosol] | several | - | - | -
Deleobuvir Glucuronide diffusion extracellular to periplasm | Deleobuvir Glucuronide [extracellular space] <=> Deleobuvir Glucuronide [periplasm] | several | - | - | -
Glucuronate transport in via proton symport Deleobuvir Glucuronide, periplasmatic | Deleobuvir Glucuronide [periplasm] + H+ [periplasm] => Deleobuvir Glucuronide [cytosol] + H+ [cytosol] | several | - | - | -
beta-glucuronidase reaction product export Deleobuvir, periplasmatic | Deleobuvir [cytosol] => Deleobuvir [periplasm] | several | - | - | -
Deleobuvir diffusion extracellular to periplasm | Deleobuvir [extracellular space] <=> Deleobuvir [periplasm] | several | - | - | -
Dimethylamine diffusion extracellular to periplasm | Dimethylamine [extracellular space] <=> Dimethylamine [periplasm] | several | - | - | -
Dimethylamine transport via proton symport, reversible, periplasmatic | Dimethylamine [periplasm] + H+ [periplasm] <=> Dimethylamine [cytosol] + H+ [cytosol] | several | - | - | -
Dimethyl sulfoxide diffusion extracellular to periplasm | Dimethyl sulfoxide [extracellular space] <=> Dimethyl sulfoxide [periplasm] | several | - | - | -
Dimethyl sulfide diffusion extracellular to periplasm | Dimethyl sulfide [extracellular space] <=> Dimethyl sulfide [periplasm] | several | - | - | -
beta-glucuronidase reaction product export 5-O-Desmethyl Donepezil, periplasmatic | 5-O-Desmethyl Donepezil [cytosol] => 5-O-Desmethyl Donepezil [periplasm] | several | - | - | -
5-O-Desmethyl Donepezil diffusion extracellular to periplasm | 5-O-Desmethyl Donepezil [extracellular space] <=> 5-O-Desmethyl Donepezil [periplasm] | several | - | - | -
beta-glucuronidase reaction product export 6-O-Desmethyldonepezil, periplasmatic | 6-O-Desmethyldonepezil [cytosol] => 6-O-Desmethyldonepezil [periplasm] | several | - | - | -
6-O-Desmethyldonepezil diffusion extracellular to periplasm | 6-O-Desmethyldonepezil [extracellular space] <=> 6-O-Desmethyldonepezil [periplasm] | several | - | - | -
Donepezil Metabolite M11 diffusion extracellular to periplasm | Donepezil Metabolite M11 [extracellular space] <=> Donepezil Metabolite M11 [periplasm] | several | - | - | -
Glucuronate transport in via proton symport Donepezil Metabolite M11, periplasmatic | Donepezil Metabolite M11 [periplasm] + H+ [periplasm] => Donepezil Metabolite M11 [cytosol] + H+ [cytosol] | several | - | - | -
Donepezil Metabolite M12 diffusion extracellular to periplasm | Donepezil Metabolite M12 [extracellular space] <=> Donepezil Metabolite M12 [periplasm] | several | - | - | -
Glucuronate transport in via proton symport Donepezil Metabolite M12, periplasmatic | Donepezil Metabolite M12 [periplasm] + H+ [periplasm] => Donepezil Metabolite M12 [cytosol] + H+ [cytosol] | several | - | - | -
Donepezil Metabolite M13 diffusion extracellular to periplasm | Donepezil Metabolite M13 [extracellular space] <=> Donepezil Metabolite M13 [periplasm] | several | - | - | -
Glucuronate transport in via proton symport Donepezil Metabolite M13, periplasmatic | Donepezil Metabolite M13 [periplasm] + H+ [periplasm] => Donepezil Metabolite M13 [cytosol] + H+ [cytosol] | several | - | - | -
Donepezil Metabolite M14 diffusion extracellular to periplasm | Donepezil Metabolite M14 [extracellular space] <=> Donepezil Metabolite M14 [periplasm] | several | - | - | -
Glucuronate transport in via proton symport Donepezil Metabolite M14, periplasmatic | Donepezil Metabolite M14 [periplasm] + H+ [periplasm] => Donepezil Metabolite M14 [cytosol] + H+ [cytosol] | several | - | - | -
beta-glucuronidase reaction product export Donepezil Metabolite M9, periplasmatic | Donepezil Metabolite M9 [cytosol] => Donepezil Metabolite M9 [periplasm] | several | - | - | -
Donepezil Metabolite M9 diffusion extracellular to periplasm | Donepezil Metabolite M9 [extracellular space] <=> Donepezil Metabolite M9 [periplasm] | several | - | - | -
Etravarine Dihydroxylated Glucuronide diffusion extracellular to periplasm | Etravarine Dihydroxylated Glucuronide [extracellular space] <=> Etravarine Dihydroxylated Glucuronide [periplasm] | several | - | - | -
Glucuronate transport in via proton symport Etravarine Dihydroxylated Glucuronide, periplasmatic | Etravarine Dihydroxylated Glucuronide [periplasm] + H+ [periplasm] => Etravarine Dihydroxylated Glucuronide [cytosol] + H+ [cytosol] | several | - | - | -
beta-glucuronidase reaction product export Etravarine Dihydroxylated (M4  M5  M6), periplasmatic | Etravarine Dihydroxylated (M4, M5, M6) [cytosol] => Etravarine Dihydroxylated (M4, M5, M6) [periplasm] | several | - | - | -
Etravarine Dihydroxylated (M4, M5, M6) diffusion extracellular to periplasm | Etravarine Dihydroxylated (M4, M5, M6) [extracellular space] <=> Etravarine Dihydroxylated (M4, M5, M6) [periplasm] | several | - | - | -
Dihydroxyvoriconazole Glucuronide diffusion extracellular to periplasm | Dihydroxyvoriconazole Glucuronide [extracellular space] <=> Dihydroxyvoriconazole Glucuronide [periplasm] | several | - | - | -
Glucuronate transport in via proton symport Dihydroxyvoriconazole Glucuronide, periplasmatic | Dihydroxyvoriconazole Glucuronide [periplasm] + H+ [periplasm] => Dihydroxyvoriconazole Glucuronide [cytosol] + H+ [cytosol] | several | - | - | -
beta-glucuronidase reaction product export Dihydroxyvoriconazole, periplasmatic | Dihydroxyvoriconazole [cytosol] => Dihydroxyvoriconazole [periplasm] | several | - | - | -
Dihydroxyvoriconazole diffusion extracellular to periplasm | Dihydroxyvoriconazole [extracellular space] <=> Dihydroxyvoriconazole [periplasm] | several | - | - | -
2-deoxy-D-ribose diffusion extracellular to periplasm | 2-deoxy-D-ribose [extracellular space] <=> 2-deoxy-D-ribose [periplasm] | several | - | - | -
Deoxyribose transport via ABC system, periplasmatic | ATP [cytosol] + 2-deoxy-D-ribose [periplasm] + H2O [cytosol] => ADP [cytosol] + 2-deoxy-D-ribose [cytosol] + H+ [cytosol] + phosphate [cytosol] | several | - | - | -
Deoxyuridine diffusion extracellular to periplasm | Deoxyuridine [extracellular space] <=> Deoxyuridine [periplasm] | several | - | - | -
deoxyuridine transport in via proton symport, periplasmatic | Deoxyuridine [periplasm] + H+ [periplasm] => Deoxyuridine [cytosol] + H+ [cytosol] | several | - | - | -
Dextrorphan O-Glucuronide diffusion extracellular to periplasm | Dextrorphan O-Glucuronide [extracellular space] <=> Dextrorphan O-Glucuronide [periplasm] | several | - | - | -
Glucuronate transport in via proton symport Dextrorphan O-Glucuronide, periplasmatic | Dextrorphan O-Glucuronide [periplasm] + H+ [periplasm] => Dextrorphan O-Glucuronide [cytosol] + H+ [cytosol] | several | - | - | -
beta-glucuronidase reaction product export Dextrorphan, periplasmatic | Dextrorphan [cytosol] => Dextrorphan [periplasm] | several | - | - | -
Dextrorphan diffusion extracellular to periplasm | Dextrorphan [extracellular space] <=> Dextrorphan [periplasm] | several | - | - | -
Efavirenz Glucuronide diffusion extracellular to periplasm | Efavirenz Glucuronide [extracellular space] <=> Efavirenz Glucuronide [periplasm] | several | - | - | -
Glucuronate transport in via proton symport Efavirenz Glucuronide, periplasmatic | Efavirenz Glucuronide [periplasm] + H+ [periplasm] => Efavirenz Glucuronide [cytosol] + H+ [cytosol] | several | - | - | -
beta-glucuronidase reaction product export Efavirenz, periplasmatic | Efavirenz [cytosol] => Efavirenz [periplasm] | several | - | - | -
Efavirenz diffusion extracellular to periplasm | Efavirenz [extracellular space] <=> Efavirenz [periplasm] | several | - | - | -
Eltrombopag Glucuronide (M2) diffusion extracellular to periplasm | Eltrombopag Glucuronide (M2) [extracellular space] <=> Eltrombopag Glucuronide (M2) [periplasm] | several | - | - | -
Glucuronate transport in via proton symport Eltrombopag Glucuronide (M2), periplasmatic | Eltrombopag Glucuronide (M2) [periplasm] + H+ [periplasm] => Eltrombopag Glucuronide (M2) [cytosol] + H+ [cytosol] | several | - | - | -
Eltrombopag M3 (Glucuronide Conjugate) diffusion extracellular to periplasm | Eltrombopag M3 (Glucuronide Conjugate) [extracellular space] <=> Eltrombopag M3 (Glucuronide Conjugate) [periplasm] | several | - | - | -
Glucuronate transport in via proton symport Eltrombopag M3 (Glucuronide Conjugate), periplasmatic | Eltrombopag M3 (Glucuronide Conjugate) [periplasm] + H+ [periplasm] => Eltrombopag M3 (Glucuronide Conjugate) [cytosol] + H+ [cytosol] | several | - | - | -
Eltrombopag M4 (Glucuronide Conjugate) diffusion extracellular to periplasm | Eltrombopag M4 (Glucuronide Conjugate) [extracellular space] <=> Eltrombopag M4 (Glucuronide Conjugate) [periplasm] | several | - | - | -
Glucuronate transport in via proton symport Eltrombopag M4 (Glucuronide Conjugate), periplasmatic | Eltrombopag M4 (Glucuronide Conjugate) [periplasm] + H+ [periplasm] => Eltrombopag M4 (Glucuronide Conjugate) [cytosol] + H+ [cytosol] | several | - | - | -
beta-glucuronidase reaction product export Eltrombopag, periplasmatic | Eltrombopag [cytosol] => Eltrombopag [periplasm] | several | - | - | -
Eltrombopag diffusion extracellular to periplasm | Eltrombopag [extracellular space] <=> Eltrombopag [periplasm] | several | - | - | -
17beta-estradiol 3-glucosiduronic acid diffusion extracellular to periplasm | 17beta-estradiol 3-glucosiduronic acid [extracellular space] <=> 17beta-estradiol 3-glucosiduronic acid [periplasm] | several | - | - | -
Glucuronate transport in via proton symport estradiol-17-glucuronide, periplasmatic | 17beta-estradiol 3-glucosiduronic acid [periplasm] + H+ [periplasm] => 17beta-estradiol 3-glucosiduronic acid [cytosol] + H+ [cytosol] | several | - | - | -
beta-glucuronidase reaction product export estradiol, periplasmatic | Estradiol c [cytosol] => Estradiol c [periplasm] | several | - | - | -
estradiol diffusion extracellular to periplasm | Estradiol c [extracellular space] <=> Estradiol c [periplasm] | several | - | - | -
16-Glucuronide-estriol diffusion extracellular to periplasm | 16-Glucuronide-estriol [extracellular space] <=> 16-Glucuronide-estriol [periplasm] | several | - | - | -
Glucuronate transport in via proton symport estriol-16-glucuronide, periplasmatic | 16-Glucuronide-estriol [periplasm] + H+ [periplasm] => 16-Glucuronide-estriol [cytosol] + H+ [cytosol] | several | - | - | -
beta-glucuronidase reaction product export estriol, periplasmatic | Estriol c [cytosol] => Estriol c [periplasm] | several | - | - | -
estriol diffusion extracellular to periplasm | Estriol c [extracellular space] <=> Estriol c [periplasm] | several | - | - | -
estrone 3-glucosiduronic acid diffusion extracellular to periplasm | estrone 3-glucosiduronic acid [extracellular space] <=> estrone 3-glucosiduronic acid [periplasm] | several | - | - | -
Glucuronate transport in via proton symport Estrone-3-glucuronide, periplasmatic | estrone 3-glucosiduronic acid [periplasm] + H+ [periplasm] => estrone 3-glucosiduronic acid [cytosol] + H+ [cytosol] | several | - | - | -
estrone diffusion extracellular to periplasm | Estrone cytosol [extracellular space] <=> Estrone cytosol [periplasm] | several | - | - | -
beta-glucuronidase reaction product export estrone, periplasmatic | Estrone cytosol [cytosol] => Estrone cytosol [periplasm] | several | - | - | -
etha[c] diffusion extracellular to periplasm | Ethanolamine [extracellular space] <=> Ethanolamine [periplasm] | several | - | - | -
Ethanolamine transport in via proton symport, periplasmatic | Ethanolamine [periplasm] + H+ [periplasm] => Ethanolamine [cytosol] + H+ [cytosol] | several | - | - | -
ethanesulfonate diffusion extracellular to periplasm | ethanesulfonate [extracellular space] <=> ethanesulfonate [periplasm] | several | - | - | -
ethanesulfonate transport via ABC system, periplasmatic | ATP [cytosol] + ethanesulfonate [periplasm] + H2O [cytosol] => ADP [cytosol] + ethanesulfonate [cytosol] + H+ [cytosol] + phosphate [cytosol] | several | - | - | -
ethanol diffusion extracellular to periplasm | Ethanol [extracellular space] <=> Ethanol [periplasm] | several | - | - | -
ethanol reversible transport via proton symport, periplasmatic | Ethanol [periplasm] + H+ [periplasm] <=> Ethanol [cytosol] + H+ [cytosol] | several | - | - | -
Ezetimibe Glucuronide diffusion extracellular to periplasm | Ezetimibe Glucuronide [extracellular space] <=> Ezetimibe Glucuronide [periplasm] | several | - | - | -
Glucuronate transport in via proton symport Ezetimibe Glucuronide, periplasmatic | Ezetimibe Glucuronide [periplasm] + H+ [periplasm] => Ezetimibe Glucuronide [cytosol] + H+ [cytosol] | several | - | - | -
beta-glucuronidase reaction product export Ezetimibe, periplasmatic | Ezetimibe [cytosol] => Ezetimibe [periplasm] | several | - | - | -
Ezetimibe diffusion extracellular to periplasm | Ezetimibe [extracellular space] <=> Ezetimibe [periplasm] | several | - | - | -
formaldehyde diffusion extracellular to periplasm | formaldehyde [extracellular space] <=> formaldehyde [periplasm] | several | - | - | -
Free Diffusion, periplasmatic | formaldehyde [periplasm] <=> formaldehyde [cytosol] | several | - | - | -
5-Fluorocytosine diffusion extracellular to periplasm | 5-Fluorocytosine [extracellular space] <=> 5-Fluorocytosine [periplasm] | several | - | - | -
5-fluorocytosine transport via Faciliated Diffusion, periplasmatic | 5-Fluorocytosine [periplasm] <=> 5-Fluorocytosine [cytosol] | several | - | - | -
Fe2+ diffusion extracellular to periplasm | Fe2+ [extracellular space] <=> Fe2+ [periplasm] | several | - | - | -
iron (II) transport via ABC system, periplasmatic | ATP [cytosol] + Fe2+ [periplasm] + H2O [cytosol] => ADP [cytosol] + Fe2+ [cytosol] + H+ [cytosol] + phosphate [cytosol] | several | - | - | -
Fe3+ diffusion extracellular to periplasm | Fe3+ [extracellular space] <=> Fe3+ [periplasm] | several | - | - | -
iron (III) transport via ABC system, periplasmatic | ATP [cytosol] + Fe3+ [periplasm] + H2O [cytosol] => ADP [cytosol] + Fe3+ [cytosol] + H+ [cytosol] + phosphate [cytosol] | several | 3.6.3.30 | - | -
iron III transport, periplasmatic | Fe3+ [periplasm] => Fe3+ [cytosol] | several | - | - | -
Ferrichrome diffusion extracellular to periplasm | Ferrichrome [extracellular space] <=> Ferrichrome [periplasm] | several | - | - | -
Ferrichrome transport via ABC module, periplasmatic | ATP [cytosol] + Ferrichrome [periplasm] + H2O [cytosol] => ADP [cytosol] + Ferrichrome [cytosol] + H+ [cytosol] + phosphate [cytosol] | several | 3.6.3.34 | - | -
Folate secretion, periplasmatic | Folate [cytosol] => Folate [periplasm] | several | - | - | -
Folate diffusion extracellular to periplasm | Folate [extracellular space] <=> Folate [periplasm] | several | - | - | -
Formate diffusion extracellular to periplasm | Formate [extracellular space] <=> Formate [periplasm] | several | - | - | -
formate transport via diffusion, periplasmatic | Formate [periplasm] <=> Formate [cytosol] | several | - | - | -
D-Fructuronate diffusion extracellular to periplasm | D-Fructuronate [extracellular space] <=> D-Fructuronate [periplasm] | several | - | - | -
D-fructuronate transport via proton symport, reversible, periplasmatic | D-Fructuronate [periplasm] + H+ [periplasm] <=> D-Fructuronate [cytosol] + H+ [cytosol] | several | - | - | -
D-Fructose diffusion extracellular to periplasm | D-Fructose [extracellular space] <=> D-Fructose [periplasm] | several | - | - | -
D-fructose transport via PEP:Pyr PTS, periplasmatic | D-Fructose [periplasm] + Phosphoenolpyruvate [cytosol] => D-Fructose 1-phosphate [cytosol] + Pyruvate [cytosol] | several | - | - | -
L-Fucose 1-phosphate diffusion extracellular to periplasm | L-Fucose 1-phosphate [extracellular space] <=> L-Fucose 1-phosphate [periplasm] | several | - | - | -
Fucose 1-phosphate transport via phosphate antiport, periplasmatic | L-Fucose 1-phosphate [periplasm] + 2 phosphate [cytosol] <=> L-Fucose 1-phosphate [cytosol] + 2 phosphate [periplasm] | several | - | - | -
Fumarate diffusion extracellular to periplasm | Fumarate [extracellular space] <=> Fumarate [periplasm] | several | - | - | -
Fumarate transport via proton symport (2 H), periplasmatic | Fumarate [periplasm] + 2 H+ [periplasm] => Fumarate [cytosol] + 2 H+ [cytosol] | several | - | - | -
Fumarate transport via diffusion, periplasmatic | Fumarate [cytosol] <=> Fumarate [periplasm] | several | - | - | -
fumarate irreversible transport via symport, periplasmatic | Fumarate [periplasm] + H+ [periplasm] => Fumarate [cytosol] + H+ [cytosol] | several | - | - | -
fluvstatin-glucuronide diffusion extracellular to periplasm | fluvstatin-glucuronide [extracellular space] <=> fluvstatin-glucuronide [periplasm] | several | - | - | -
Glucuronate transport in via proton symport fluvstatin-glucuronide, periplasmatic | fluvstatin-glucuronide [periplasm] + H+ [periplasm] => fluvstatin-glucuronide [cytosol] + H+ [cytosol] | several | - | - | -
des-isopropyl-dihydro-fluvastatin-tetranor-glucuronide diffusion extracellular to periplasm | des-isopropyl-dihydro-fluvastatin-tetranor-glucuronide [extracellular space] <=> des-isopropyl-dihydro-fluvastatin-tetranor-glucuronide [periplasm] | several | - | - | -
Glucuronate transport in via proton symport des-isopropyl-dihydro-fluvastatin-tetranor-glucuronide, periplasmatic | des-isopropyl-dihydro-fluvastatin-tetranor-glucuronide [periplasm] + H+ [periplasm] => des-isopropyl-dihydro-fluvastatin-tetranor-glucuronide [cytosol] + H+ [cytosol] | several | - | - | -
beta-glucuronidase reaction product export des-isopropyl-dihydro-fluvastatin-tetranor, periplasmatic | des-isopropyl-dihydro-fluvastatin-tetranor [cytosol] => des-isopropyl-dihydro-fluvastatin-tetranor [periplasm] | several | - | - | -
des-isopropyl-dihydro-fluvastatin-tetranor diffusion extracellular to periplasm | des-isopropyl-dihydro-fluvastatin-tetranor [extracellular space] <=> des-isopropyl-dihydro-fluvastatin-tetranor [periplasm] | several | - | - | -
beta-glucuronidase reaction product export fluvastatin, periplasmatic | fluvastatin [cytosol] => fluvastatin [periplasm] | several | - | - | -
fluvastatin diffusion extracellular to periplasm | fluvastatin [extracellular space] <=> fluvastatin [periplasm] | several | - | - | -
D-Glucose 6-phosphate diffusion extracellular to periplasm | D-Glucose 6-phosphate [extracellular space] <=> D-Glucose 6-phosphate [periplasm] | several | - | - | -
Glucose-6-phosphate transport via phosphate antiport, periplasmatic | D-Glucose 6-phosphate [periplasm] + 2 phosphate [cytosol] => D-Glucose 6-phosphate [cytosol] + 2 phosphate [periplasm] | several | - | - | -
D-Galactonate diffusion extracellular to periplasm | D-Galactonate [extracellular space] <=> D-Galactonate [periplasm] | several | - | - | -
D-galactonate transport via proton symport, reversible, periplasmatic | D-Galactonate [periplasm] + H+ [periplasm] <=> D-Galactonate [cytosol] + H+ [cytosol] | several | - | - | -
D-Galactarate diffusion extracellular to periplasm | D-Galactarate [extracellular space] <=> D-Galactarate [periplasm] | several | - | - | -
galactarate transport in via proton symport, periplasmatic | D-Galactarate [periplasm] + H+ [periplasm] <=> D-Galactarate [cytosol] + H+ [cytosol] | several | - | - | -
galactitol diffusion extracellular to periplasm | galactitol [extracellular space] <=> galactitol [periplasm] | several | - | - | -
Galactitol transport via PEP:Pyr PTS, periplasmatic | galactitol [periplasm] + Phosphoenolpyruvate [cytosol] => Galactitol 1-phosphate [cytosol] + Pyruvate [cytosol] | several | - | - | -
galacturonate transport in via proton symport, periplasmatic | D-Galacturonate [cytosol] + H+ [cytosol] <=> D-Galacturonate [periplasm] + H+ [periplasm] | several | - | - | -
D-Galacturonate diffusion extracellular to periplasm | D-Galacturonate [extracellular space] <=> D-Galacturonate [periplasm] | several | - | - | -
D-Galactose diffusion extracellular to periplasm | D-Galactose [extracellular space] <=> D-Galactose [periplasm] | several | - | - | -
D-galactose transport via ABC system, periplasmatic | ATP [cytosol] + D-Galactose [periplasm] + H2O [cytosol] => ADP [cytosol] + D-Galactose [cytosol] + H+ [cytosol] + phosphate [cytosol] | several | 3.6.3.17 | - | -
Galactose Transport (Uniport), periplasmatic | D-Galactose [periplasm] <=> D-Galactose [cytosol] | several | - | - | -
D-Galactose Transport via Proton Symport, periplasmatic | D-Galactose [periplasm] + 2 H+ [periplasm] => D-Galactose [cytosol] + 2 H+ [cytosol] | several | - | - | -
D-Glucosamine diffusion extracellular to periplasm | D-Glucosamine [extracellular space] <=> D-Glucosamine [periplasm] | several | - | - | -
D-glucosamine transport via PEP:Pyr PTS, periplasmatic | D-Glucosamine [periplasm] + Phosphoenolpyruvate [cytosol] => D-Glucosamine 6-phosphate [cytosol] + Pyruvate [cytosol] | several | - | - | -
gamma-butyrobetaine transport, periplasmatic | gamma-butyrobetaine [cytosol] => gamma-butyrobetaine [periplasm] | several | - | - | -
Glycocholate diffusion extracellular to periplasm | glycocholate [extracellular space] <=> glycocholate [periplasm] | several | - | - | -
glucuronide-conjugate of 3-methoxy-acetaminophen diffusion extracellular to periplasm | glucuronide-conjugate of 3-methoxy-acetaminophen [extracellular space] <=> glucuronide-conjugate of 3-methoxy-acetaminophen [periplasm] | several | - | - | -
Glucuronate transport in via proton symport glucuronide-conjugate of 3-methoxy-acetaminophen, periplasmatic | glucuronide-conjugate of 3-methoxy-acetaminophen [periplasm] + H+ [periplasm] => glucuronide-conjugate of 3-methoxy-acetaminophen [cytosol] + H+ [cytosol] | several | - | - | -
D-gluconate diffusion extracellular to periplasm | D-gluconate [extracellular space] <=> D-gluconate [periplasm] | several | - | - | -
D-gluconate transport via proton symport, reversible, periplasmatic | D-gluconate [periplasm] + H+ [periplasm] <=> D-gluconate [cytosol] + H+ [cytosol] | several | - | - | -
D-glucarate(2-) diffusion extracellular to periplasm | D-glucarate(2-) [extracellular space] <=> D-glucarate(2-) [periplasm] | several | - | - | -
glucarate transport in via proton symport, periplasmatic | D-glucarate(2-) [periplasm] + H+ [periplasm] <=> D-glucarate(2-) [cytosol] + H+ [cytosol] | several | - | - | -
D-glucuronate diffusion extracellular to periplasm | D-glucuronate [extracellular space] <=> D-glucuronate [periplasm] | several | - | - | -
glucuronate transport in via proton symport, periplasmatic | D-glucuronate [periplasm] + H+ [periplasm] <=> D-glucuronate [cytosol] + H+ [cytosol] | several | - | - | -
D-glucose diffusion extracellular to periplasm | D-glucose [extracellular space] <=> D-glucose [periplasm] | several | - | - | -
D-glucose transport via ABC system, periplasmatic | ATP [cytosol] + D-glucose [periplasm] + H2O [cytosol] => ADP [cytosol] + D-glucose [cytosol] + H+ [cytosol] + phosphate [cytosol] | several | 3.6.3.17 | - | -
D-glucose transport via PEP:Pyr PTS, periplasmatic | D-glucose [periplasm] + Phosphoenolpyruvate [cytosol] => D-Glucose 6-phosphate [cytosol] + Pyruvate [cytosol] | several | - | - | -
D-glucose transport in via proton symport, periplasmatic | D-glucose [periplasm] + H+ [periplasm] => D-glucose [cytosol] + H+ [cytosol] | several | - | - | -
L-glutamine diffusion extracellular to periplasm | L-glutamine [extracellular space] <=> L-glutamine [periplasm] | several | - | - | -
L-glutamine transport via ABC system, periplasmatic | ATP [cytosol] + L-glutamine [periplasm] + H2O [cytosol] => ADP [cytosol] + L-glutamine [cytosol] + H+ [cytosol] + phosphate [cytosol] | several | 3.6.3.21 | - | -
L-glutamine reversible transport via proton symport, periplasmatic | L-glutamine [periplasm] + H+ [periplasm] <=> L-glutamine [cytosol] + H+ [cytosol] | several | - | - | -
Galantamine Glucuronide diffusion extracellular to periplasm | Galantamine Glucuronide [extracellular space] <=> Galantamine Glucuronide [periplasm] | several | - | - | -
Glucuronate transport in via proton symport Galantamine Glucuronide, periplasmatic | Galantamine Glucuronide [periplasm] + H+ [periplasm] => Galantamine Glucuronide [cytosol] + H+ [cytosol] | several | - | - | -
beta-glucuronidase reaction product export Galantamine, periplasmatic | Galantamine [cytosol] => Galantamine [periplasm] | several | - | - | -
Galantamine diffusion extracellular to periplasm | Galantamine [extracellular space] <=> Galantamine [periplasm] | several | - | - | -
L-glutamate diffusion extracellular to periplasm | L-glutamate [extracellular space] <=> L-glutamate [periplasm] | several | - | - | -
L-glutamate transport via ABC system, periplasmatic | ATP [cytosol] + L-glutamate [periplasm] + H2O [cytosol] => ADP [cytosol] + L-glutamate [cytosol] + H+ [cytosol] + phosphate [cytosol] | several | 3.6.3.21 | - | -
L-glutamate transport in via proton symport, periplasmatic | L-glutamate [periplasm] + H+ [periplasm] => L-glutamate [cytosol] + H+ [cytosol] | several | - | - | -
Major Facilitator (Mfs) Tcdb:2.A.18.6.3, periplasmatic | L-glutamate [periplasm] + Sodium [periplasm] => L-glutamate [cytosol] + Sodium [cytosol] | several | - | - | -
Glycyl-L-asparagine diffusion extracellular to periplasm | Glycyl-L-asparagine [extracellular space] <=> Glycyl-L-asparagine [periplasm] | several | - | - | -
Glycyl-L-asparagine transport via ABC system, periplasmatic | ATP [cytosol] + Glycyl-L-asparagine [periplasm] + H2O [cytosol] => ADP [cytosol] + Glycyl-L-asparagine [cytosol] + H+ [cytosol] + phosphate [cytosol] | several | - | - | -
Glycyl-L-aspartate diffusion extracellular to periplasm | Glycyl-L-aspartate [extracellular space] <=> Glycyl-L-aspartate [periplasm] | several | - | - | -
Glycyl-L-aspartate transport via ABC system, periplasmatic | ATP [cytosol] + Glycyl-L-aspartate [periplasm] + H2O [cytosol] => ADP [cytosol] + Glycyl-L-aspartate [cytosol] + H+ [cytosol] + phosphate [cytosol] | several | - | - | -
glycine betaine diffusion extracellular to periplasm | glycine betaine [extracellular space] <=> glycine betaine [periplasm] | several | - | - | -
Glycine betaine transport via ABC system, periplasmatic | ATP [cytosol] + glycine betaine [periplasm] + H2O [cytosol] => ADP [cytosol] + glycine betaine [cytosol] + H+ [cytosol] + phosphate [cytosol] | several | - | - | -
Glycine betaine transport via proton symport, reversible, periplasmatic | glycine betaine [periplasm] + H+ [periplasm] <=> glycine betaine [cytosol] + H+ [cytosol] | several | - | - | -
Glycerol 3-phosphate diffusion extracellular to periplasm | Glycerol 3-phosphate [extracellular space] <=> Glycerol 3-phosphate [periplasm] | several | - | - | -

Subsystem: Transport, periplasmatic